Tyrosine metabolism in Bacteroides xylanisolvens SD CC 1b
Subsystem of AGORA2 Bacteroides xylanisolvens SD CC 1b, a genome-scale metabolic model of Bacteroides xylanisolvens SD CC 1b, version 2.01. It holds 5 reactions and 11 genes.

1. Arogenate dehydrogenase (NAD+), EC 1.3.1.43
   L-Arogenate + NAD+ ⇌ CO2 + NADH + L-tyrosine  (cytosol)
   Genes: 702447.3.1038_24.peg

2. 2-iminoacetate synthase
   S-Adenosyl-L-methionine + NADPH + L-tyrosine ⇌ 5-Deoxyadenosine + H+ + Iminoglycine + L-methionine + NADP+ + p-Cresol  (cytosol)
   Genes: 702447.3.1575.peg or 702447.3.248.peg

3. Tyrosine Transaminase, EC 2.6.1.1, 2.6.1.5, 2.6.1.57, 2.6.1.9
   2-Oxoglutarate + L-tyrosine ⇌ 3-(4-hydroxyphenyl)pyruvate + L-glutamate  (cytosol)
   Genes: 702447.3.1040_16_21.peg or 702447.3.1040_16_21.peg or 702447.3.1301_21.peg or 702447.3.1984_21.peg or 702447.3.2188_21.peg or 702447.3.3009_20.peg or 702447.3.4606_21.peg or 702447.3.954_20.peg

4. prephenate dehydrogenase, EC 1.3.1.12
   NAD+ + Prephenate → 3-(4-hydroxyphenyl)pyruvate + CO2 + NADH  (cytosol)
   Genes: 702447.3.1038_24.peg

5. PrephenateNADP+ oxidoreductase(decarboxylating), EC 1.3.1.13
   NADP+ + Prephenate → 3-(4-hydroxyphenyl)pyruvate + CO2 + NADPH  (cytosol)
   Genes: 702447.3.peg.1038

Genes: 702447.3.1575.peg, 702447.3.248.peg, 702447.3.1038_24.peg, 702447.3.peg.1038, 702447.3.1040_16_21.peg, 702447.3.1301_21.peg, 702447.3.1984_21.peg, 702447.3.2188_21.peg, 702447.3.3009_20.peg, 702447.3.4606_21.peg, 702447.3.954_20.peg